Nucleotide salvage pathway in Ruminococcaceae nov ERR1022452
Subsystem of AGORA2 Ruminococcaceae nov ERR1022452, a genome-scale metabolic model of Ruminococcaceae nov ERR1022452, version 2.01. It holds 4 reactions and 4 genes.

1. Adenine Phosphoribosyltransferase (ADPT), EC 2.4.2.7, 2.4.2.8
   Adenine + 5-Phospho-alpha-D-ribose 1-diphosphate -> AMP + Diphosphate  (cytosol)
   Genes: ERR1022452.contigs.RAST.CDS.1677
   Rhea 16612; KEGG R00190; MetaNetX MNXR95482

2. Guanine Phosphoribosyltransferase (GUAPRT), EC 2.4.2.22, 2.4.2.7, 2.4.2.8
   Guanine + 5-Phospho-alpha-D-ribose 1-diphosphate -> GMP + Diphosphate  (cytosol)
   Genes: ERR1022452.contigs.RAST.CDS.2263
   Rhea 25427; KEGG R01229; MetaNetX MNXR100409

3. Hypoxanthine Phosphoribosyltransferase (Hypoxanthine) (HXPRT), EC 2.4.2.8
   Hypoxanthine + 5-Phospho-alpha-D-ribose 1-diphosphate -> IMP + Diphosphate  (cytosol)
   Genes: ERR1022452.contigs.RAST.CDS.2263
   Rhea 17976; KEGG R01132; MetaNetX MNXR100752

4. uracil phosphoribosyltransferase (UPPRT), EC 2.4.2.9
   5-Phospho-alpha-D-ribose 1-diphosphate + uracil -> Diphosphate + UMP  (cytosol)
   Genes: (ERR1022452.contigs.RAST.CDS.1552 or ERR1022452.contigs.RAST.CDS.633) and ERR1022452.contigs.RAST.CDS.1552
   KEGG R00966; MetaNetX MNXR105142